# Caprolactam degradation - Klebsiella variicola At-22
KEGG pathway kva00930
Organism: Klebsiella variicola At-22 (Prokaryotes > Bacteria > Enterobacteria > Klebsiella)
Genes are placed on KEGG's reference pathway by orthology. The organism may not use every step.
Class: Metabolism > Xenobiotics biodegradation and metabolism

## Reactions
epsilon-Caprolactone => 6-Hydroxyhexanoic acid. epsilon-Caprolactone + H2O <=> 6-Hydroxyhexanoic acid (R03751, EC 3.1.1.17). Catalysed by gluconolactonase: Kvar_0118.
5-Carboxy-2-pentenoyl-CoA => (3S)-3-Hydroxyadipyl-CoA. 5-Carboxy-2-pentenoyl-CoA + H2O <=> (3S)-3-Hydroxyadipyl-CoA (R06942, EC 4.2.1.17). Catalysed by enoyl-CoA hydratase: Kvar_2893; 3-hydroxyacyl-CoA dehydrogenase / enoyl-CoA hydratase / 3-hydroxybutyryl-CoA epimerase: Kvar_1326; 3-hydroxyacyl-CoA dehydrogenase / enoyl-CoA hydratase / 3-hydroxybutyryl-CoA epimerase / enoyl-CoA isomerase: Kvar_4892.
(3S)-3-Hydroxyadipyl-CoA => 3-Oxoadipyl-CoA. (3S)-3-Hydroxyadipyl-CoA + NAD+ <=> 3-Oxoadipyl-CoA + NADH + H+ (R06941, EC 1.1.1.35). Catalysed by 3-hydroxyacyl-CoA dehydrogenase / enoyl-CoA hydratase / 3-hydroxybutyryl-CoA epimerase: Kvar_1326; 3-hydroxyacyl-CoA dehydrogenase / enoyl-CoA hydratase / 3-hydroxybutyryl-CoA epimerase / enoyl-CoA isomerase: Kvar_4892.
